# 1-Acyl-sn-glycero-3-phosphoethanolamine (N-C18:0) metabolism (SMP0681311)

Organism: Citrobacter koseri
Category: Metabolite Pathway / Metabolic
Propagated by homology from SMP0653491

## Summary
The metabolism of 1-Acyl-sn-glycero-3-phosphoethanolamine compounds represents a tightly coordinated sequence of biosynthetic and degradative processes that connect lipid metabolism with central carbon pathways such as glycolysis. The pathway typically begins with the formation of glycerol 3-phosphate, generated through the NADPH-dependent reduction of dihydroxyacetone phosphate (DHAP) by glycerol-3-phosphate dehydrogenase, linking the lipid pathway to glycolytic intermediates. This glycerol 3-phosphate then serves as a foundational scaffold for phospholipid biosynthesis. In the first acylation step, glycerol-3-phosphate acyltransferase transfers an acyl group from a corresponding acyl-CoA (such as lauroyl-, myristoyl-, or palmitoyl-CoA) to the sn-1 position, producing a lysophosphatidic acid (LysoPA) species. A second acyl chain, typically unsaturated, is added at the sn-2 position by 1-acylglycerol-3-phosphate O-acyltransferase, forming a fully acylated phosphatidic acid (PA). This PA is then activated by CDP-diglyceride synthetase using cytidine triphosphate (CTP) to yield CDP-diacylglycerol (CDP-DG), a key intermediate in the biosynthesis of phospholipids. Through the action of phosphatidylserine synthase, L-serine is incorporated to form phosphatidylserine (PS), which is subsequently decarboxylated by phosphatidylserine decarboxylase to produce phosphatidylethanolamine (PE). This PE can then undergo N-acylation of its ethanolamine headgroup, catalyzed by phospholipase A1, which transfers an additional acyl group (often saturated) from an acyl-CoA to form 1-Acyl-sn-glycero-3-phosphoethanolamine (N-acyl-PE). At this point, the N-acyl-PE molecule may function as a membrane-associated signaling or structural lipid. However, it can also be routed back into central metabolism. Glycerophosphoryl diester phosphodiesterase hydrolyzes the compound to yield 1-acyl-sn-glycerol 3-phosphate, ethanolamine, and a proton. The liberated ethanolamine is further catabolized by ethanolamine ammonia-lyase, which converts it into acetaldehyde and ammonia. Acetaldehyde is then oxidized by acetaldehyde dehydrogenase in the presence of NAD⁺ and Coenzyme A to form acetyl-CoA, a core metabolic intermediate that feeds directly into the TCA cycle or glycolysis via the acetyl-CoA.